Bacterial chemotaxis - Pseudomonas putida DLL-E4
KEGG pathway ppud02030
Organism: Pseudomonas putida DLL-E4 (Prokaryotes > Bacteria > other Gammaproteobacteria > Pseudomonas)
The steps and any description are KEGG's general ones. This genome's genes are matched to them by orthology.
Class: Cellular Processes > Cell motility

## Interactions and regulation (reference wiring, genes placed by orthology)
- DW66_4181 [cheA] activates DW66_4183 [cheY], DW66_3656 [cheB]/DW66_4180 [cheB]/DW66_2963 [cheBR] and DW66_0824 [cheV]/DW66_1986 [cheV]/DW66_4231 [cheV] by phosphorylation.
- DW66_3656 [cheB]/DW66_4180 [cheB]/DW66_2963 [cheBR] activates and inhibits DW66_0321 [mcp] group (DW66_0321 [mcp], DW66_0324 [mcp], DW66_0577 [mcp], DW66_0601 [mcp], DW66_0797 [mcp], DW66_1746 [mcp], DW66_1976 [mcp], DW66_2108 [mcp], DW66_2436 [mcp], DW66_2647 [mcp], DW66_2788 [mcp], DW66_3149 [mcp], DW66_3321 [mcp], DW66_3613 [mcp], DW66_4428 [mcp], DW66_4672 [mcp], DW66_4880 [mcp], DW66_5254 [mcp], DW66_5255 [mcp]) and DW66_1966 [aer] group (DW66_1966 [aer], DW66_2116 [aer], DW66_3772 [aer], DW66_3937 [aer], DW66_4305 [aer]) by demethylation.
- DW66_1966 [aer] group activates the complex of DW66_4175 [cheW]/DW66_4176 [cheW] + DW66_4181 [cheA].
- DW66_0321 [mcp] group activates the complex of DW66_4175 [cheW]/DW66_4176 [cheW] + DW66_4181 [cheA].
- DW66_4183 [cheY] acts indirectly on the complex of DW66_4193 [fliN] + DW66_4194 [fliM] + DW66_4203 [fliG].
- The complex of DW66_4193 [fliN] + DW66_4194 [fliM] + DW66_4203 [fliG] acts indirectly on the complex of DW66_4179 [motA]/DW66_5138 [motA] + DW66_4178 [motB]/DW66_5137 [motB].
- DW66_3657 [cheR]/DW66_4230 [cheR]/DW66_2963 [cheBR] activates and inhibits DW66_0321 [mcp] group and DW66_1966 [aer] group by methylation.
- DW66_4182 [cheZ] inhibits DW66_4183 [cheY] by dephosphorylation.
- DW66_4193 [fliN] inhibits DW66_4183 [cheY] by dephosphorylation.
- D-Ribose activates DW66_2274 [rbsB]/DW66_2503 [rbsB].
- Dipeptide activates DW66_0911 [dppA] group (DW66_0911 [dppA], DW66_0913 [dppA], DW66_0914 [dppA], DW66_5704 [dppA]).

## Genes
- DW66_0321: methyl-accepting chemotaxis sensory transducer [K03406]
- DW66_0324: methyl-accepting chemotaxis sensory transducer [K03406]
- DW66_0577: methyl-accepting chemotaxis sensory transducer [K03406]
- DW66_0601: methyl-accepting chemotaxis sensory transducer [K03406]
- DW66_0797: methyl-accepting chemotaxis sensory transducer with Pas/Pac sensor [K03406]
- DW66_1746: methyl-accepting chemotaxis sensory transducer [K03406]
- DW66_1976: methyl-accepting chemotaxis sensory transducer [K03406]
- DW66_2108: methyl-accepting chemotaxis sensory transducer [K03406]
- DW66_2436: methyl-accepting chemotaxis sensory transducer [K03406]
- DW66_2647: methyl-accepting chemotaxis sensory transducer [K03406]
- DW66_2788: methyl-accepting chemotaxis sensory transducer [K03406]
- DW66_3149: pili assembly chaperone [K03406]
- DW66_3321: methyl-accepting chemotaxis sensory transducer [K03406]
- DW66_3613: pili assembly chaperone [K03406]
- DW66_4428: methyl-accepting chemotaxis protein [K03406]
- DW66_4672: methyl-accepting chemotaxis sensory transducer with Cache sensor [K03406]
- DW66_4880: methyl-accepting chemotaxis sensory transducer [K03406]
- DW66_5254: methyl-accepting chemotaxis sensory transducer [K03406]
- DW66_5255: methyl-accepting chemotaxis sensory transducer [K03406]
- DW66_1966: methyl-accepting chemotaxis sensory transducer [K03776]
- DW66_2116: methyl-accepting chemotaxis sensory transducer with Pas/Pac sensor [K03776]
- DW66_3772: aerotaxis receptor Aer [K03776]
- DW66_3937: Pas/Pac sensor-containing chemotaxis sensory transducer [K03776]
- DW66_4305: methyl-accepting chemotaxis sensory transducer with Pas/Pac sensor [K03776]
- DW66_2274: monosaccharide-transporting ATPase [K10439]
- DW66_2503: sugar ABC transporter periplasmic protein [K10439]
- DW66_0911: peptide ABC transporter substrate-binding protein [K12368]
- DW66_0913: extracellular solute-binding protein [K12368]
- DW66_0914: extracellular solute-binding protein [K12368]
- DW66_5704: extracellular solute-binding protein [K12368]
- DW66_4181: CheA signal transduction histidine kinase [K03407; EC 2.7.13.3]
- DW66_4175: purine-binding chemotaxis protein CheW [K03408]
- DW66_4176: CheW protein [K03408]
- DW66_4183: response regulator receiver protein [K03413]
- DW66_4182: chemotaxis phosphatase, CheZ [K03414]
- DW66_3656: CheB methylesterase [K03412; EC 3.1.1.61, 3.5.1.44]
- DW66_4180: chemotaxis-specific methylesterase [K03412; EC 3.1.1.61, 3.5.1.44]
- DW66_2963: signal transduction histidine kinase with CheB and CheR activity [K13924; EC 2.1.1.80, 3.1.1.61]
- DW66_0824: response regulator receiver modulated CheW protein [K03415]
- DW66_1986: response regulator receiver modulated CheW protein [K03415]
- DW66_4231: chemotaxis protein CheV [K03415]
- DW66_3657: chemotaxis protein CheR [K00575; EC 2.1.1.80]
- DW66_4230: protein-glutamate O-methyltransferase [K00575; EC 2.1.1.80]
- DW66_4203: flagellar motor switch protein G [K02410]
- DW66_4194: flagellar motor switch protein FliM [K02416]
- DW66_4193: flagellar motor switch protein [K02417]
- DW66_4179: flagellar motor protein [K02556]
- DW66_5138: flagellar motor protein MotA [K02556]
- DW66_4178: flagellar motor protein MotD [K02557]
- DW66_5137: flagellar motor protein MotB [K02557]
